AUG15_reduced_model_CF_WT_P6_Bio143 (LewisLabUCSD/iCHO3K): HEPARAN SULFATE DEGRADATION
Organism: an organism or community that the file does not name
27 reactions and 8 genes.

reaction | equation | compartment | EC | gene rule | PMID
HSPASEly: heparan sulfate proteoglycan protease, lysosome (endosome) | h2o + heparan sulfate proteoglycan → protein-linked serine residue (glycosaminoglycan attachment site) + heparan sulfate, free chain | lysosome | - | - | -
S6TASE1ly: N-acetylglucosamine-6-sulfatase, lysosomal | h2o + heparan sulfate, free chain ⇌ H+ + sulfate + heparan sulfate, degradation product 1 | lysosome | - | Gns | -
HS1ly: heparan-N-sulfatase, lysosomal | h2o + heparan sulfate, degradation product 1 → H+ + sulfate + heparan sulfate, degradation product 2 | lysosome | - | Sgsh | -
HSAT1ly: heparan-glucosaminide N-acetyltransferase, lysosomal | acetyl-coa [cytosol] + heparan sulfate, degradation product 2 [lysosome] → CoA [cytosol] + H+ [lysosome] + heparan sulfate, degradation product 3 [lysosome] | several | - | Hgsnat | -
GLCNACASE1ly: alpha-N-acetylglucosaminidase, lysosomal | h2o + heparan sulfate, degradation product 3 → n-acetyl-d-glucosamine + heparan sulfate, degradation product 4 | lysosome | - | Naglu | -
IDOAASE1ly: alpha-L-iduronidase, lysosomal | h2o + heparan sulfate, degradation product 4 → l-iduronate + heparan sulfate, degradation product 5 | lysosome | - | Idua | -
S6TASE2ly: N-acetylglucosamine-6-sulfatase, lysosomal | h2o + heparan sulfate, degradation product 5 ⇌ H+ + sulfate + heparan sulfate, degradation product 6 | lysosome | - | Gns | -
HS2ly: heparan-N-sulfatase, lysosomal | h2o + heparan sulfate, degradation product 6 → H+ + sulfate + heparan sulfate, degradation product 7 | lysosome | - | Sgsh | -
HSAT2ly: heparan-glucosaminide N-acetyltransferase, lysosomal | acetyl-coa [cytosol] + heparan sulfate, degradation product 7 [lysosome] → CoA [cytosol] + H+ [lysosome] + heparan sulfate, degradation product 8 [lysosome] | several | - | Hgsnat | -
GLCNACASE2ly: alpha-N-acetylglucosaminidase, lysosomal | h2o + heparan sulfate, degradation product 8 → n-acetyl-d-glucosamine + heparan sulfate, degradation product 9 | lysosome | - | Naglu | -
GLCAASE1ly: beta-glucuronidase, lysosomal | h2o + heparan sulfate, degradation product 9 → d-glucuronate + heparan sulfate, degradation product 10 | lysosome | - | Hpse or Gusb | -
S3TASE1ly: N-acetylglucosamine-3-sulfatase, lysosomal | h2o + heparan sulfate, degradation product 10 ⇌ H+ + sulfate + heparan sulfate, degradation product 11 | lysosome | - | - | -
S6TASE3ly: N-acetylglucosamine-6-sulfatase, lysosomal | h2o + heparan sulfate, degradation product 11 ⇌ H+ + sulfate + heparan sulfate, degradation product 12 | lysosome | - | Gns | -
HS3ly: heparan-N-sulfatase, lysosomal | h2o + heparan sulfate, degradation product 12 → H+ + sulfate + heparan sulfate, degradation product 13 | lysosome | - | Sgsh | -
HSAT3ly: heparan-glucosaminide N-acetyltransferase, lysosomal | acetyl-coa [cytosol] + heparan sulfate, degradation product 13 [lysosome] → CoA [cytosol] + H+ [lysosome] + heparan sulfate, degradation product 14 [lysosome] | several | - | Hgsnat | -
GLCNACASE3ly: alpha-N-acetylglucosaminidase, lysosomal | h2o + heparan sulfate, degradation product 14 → n-acetyl-d-glucosamine + heparan sulfate, degradation product 15 | lysosome | - | Naglu | -
S2TASE1ly: iduronate-2-sulfatase, lysosomal | h2o + heparan sulfate, degradation product 15 → H+ + sulfate + heparan sulfate, degradation product 16 | lysosome | - | Ids | -
IDOAASE2ly: alpha-L-iduronidase, lysosomal | h2o + heparan sulfate, degradation product 16 → l-iduronate + heparan sulfate, degradation product 17 | lysosome | - | Idua | -
S3TASE2ly: N-acetylglucosamine-3-sulfatase, lysosomal | h2o + heparan sulfate, degradation product 17 ⇌ H+ + sulfate + heparan sulfate, degradation product 18 | lysosome | - | - | -
HS4ly: heparan-N-sulfatase, lysosomal | h2o + heparan sulfate, degradation product 18 → H+ + sulfate + heparan sulfate, degradation product 19 | lysosome | - | Sgsh | -
HSAT4ly: heparan-glucosaminide N-acetyltransferase, lysosomal | acetyl-coa [cytosol] + heparan sulfate, degradation product 19 [lysosome] → CoA [cytosol] + H+ [lysosome] + heparan sulfate, degradation product 20 [lysosome] | several | - | Hgsnat | -
GLCNACASE4ly: alpha-N-acetylglucosaminidase, lysosomal | h2o + heparan sulfate, degradation product 20 → n-acetyl-d-glucosamine + heparan sulfate, degradation product 21 | lysosome | - | Naglu | -
S2TASE2ly: iduronate-2-sulfatase, lysosomal | h2o + heparan sulfate, degradation product 21 → H+ + sulfate + heparan sulfate, degradation product 22 | lysosome | - | Ids | -
IDOAASE3ly: alpha-L-iduronidase, lysosomal | h2o + heparan sulfate, degradation product 22 → l-iduronate + heparan sulfate, degradation product 23 | lysosome | - | Idua | -
S3TASE3ly: N-acetylglucosamine-3-sulfatase, lysosomal | h2o + heparan sulfate, degradation product 23 ⇌ H+ + sulfate + heparan sulfate, degradation product 24 | lysosome | - | - | -
GLCNACASE5ly: alpha-N-acetylglucosaminidase, lysosomal | h2o + heparan sulfate, degradation product 24 → n-acetyl-d-glucosamine + heparan sulfate, degradation product 25 | lysosome | - | Naglu | -
LINKDEG1ly: degradation of proteoglycan linkage region, lysosomal | 3 h2o + heparan sulfate, degradation product 25 → 2 d-galactose + d-glucuronate + aldehydo-d-xylose | lysosome | - | - | -

Genes: Hpse, Gusb, Naglu, Sgsh, Hgsnat, Idua, Ids, Gns